blankName (bioengtaltech/eciYali5-GEM): Pentose phosphate pathway
Organism: Yarrowia lipolytica CLIB122
18 reactions and 11 genes.

1. deoxyribokinase
   ATP + 2-deoxy-D-ribose + 0.192516 prot_Q6CEK6 → H+_p+1 + ADP + 2-deoxy-D-ribose 5-phosphate  (cytoplasm)
   Genes: YALI0B14927g

2. glucose 6-phosphate dehydrogenase
   D-glucose 6-phosphate + NADP(+) + 0.190435 prot_Q6C4Y7 → H+_p+1 + 6-O-phosphono-D-glucono-1,5-lactone + NADPH  (cytoplasm)
   Genes: YALI0E22649g

3. 6-phosphogluconolactonase
   6-O-phosphono-D-glucono-1,5-lactone + H2O + 0.527386 prot_Q6CBG4 → H+_p+1 + 6-phospho-D-gluconate  (cytoplasm)
   Genes: YALI0C19085g

4. phosphogluconate dehydrogenase
   6-phospho-D-gluconate + NADP(+) + 0.203908 prot_Q6CEH4 → NADPH + carbon dioxide + D-ribulose 5-phosphate  (cytoplasm)
   Genes: YALI0B15598g

5. ribose-5-phosphate isomerase
   D-ribulose 5-phosphate + 0.000182379 prot_Q6CFH4 → ribose-5-phosphate  (cytoplasm)
   Genes: YALI0B06941g

6. transketolase 1
   ribose-5-phosphate + D-xylulose 5-phosphate + 0.373467 prot_Q6C6T4 → glyceraldehyde 3-phosphate + sedoheptulose 7-phosphate  (cytoplasm)
   Genes: YALI0E06479g

7. transaldolase
   glyceraldehyde 3-phosphate + sedoheptulose 7-phosphate + 0.763226 prot_Q6C1K2 → D-erythrose 4-phosphate + D-fructose 6-phosphate  (cytoplasm)
   Genes: YALI0F15587g

8. transaldolase (reversible)
   D-erythrose 4-phosphate + D-fructose 6-phosphate + 0.433273 prot_Q6C1K2 → glyceraldehyde 3-phosphate + sedoheptulose 7-phosphate  (cytoplasm)
   Genes: YALI0F15587g

9. transketolase 1 (reversible)
   glyceraldehyde 3-phosphate + sedoheptulose 7-phosphate + 0.870483 prot_Q6C6T4 → ribose-5-phosphate + D-xylulose 5-phosphate  (cytoplasm)
   Genes: YALI0E06479g

10. ribose-5-phosphate isomerase (reversible)
   ribose-5-phosphate + 0.463293 prot_Q6CFH4 → D-ribulose 5-phosphate  (cytoplasm)
   Genes: YALI0B06941g

11. ribulose 5-phosphate 3-epimerase
   D-ribulose 5-phosphate + 0.00581261 prot_Q6CC71 → D-xylulose 5-phosphate  (cytoplasm)
   Genes: YALI0C11880g

12. transketolase 2
   D-erythrose 4-phosphate + D-xylulose 5-phosphate + 1.44809 prot_Q6C6T4 → D-fructose 6-phosphate + glyceraldehyde 3-phosphate  (cytoplasm)
   Genes: YALI0E06479g

13. transketolase 2 (reversible)
   D-fructose 6-phosphate + glyceraldehyde 3-phosphate + 0.870483 prot_Q6C6T4 → D-erythrose 4-phosphate + D-xylulose 5-phosphate  (cytoplasm)
   Genes: YALI0E06479g

14. ribulose 5-phosphate 3-epimerase (reversible)
   D-xylulose 5-phosphate + 0.00581261 prot_Q6CC71 → D-ribulose 5-phosphate  (cytoplasm)
   Genes: YALI0C11880g

15. phosphofructokinase (s7p)
   ATP + sedoheptulose 7-phosphate + 0.0807291 prot_P59680 → H+_p+1 + ADP + sedoheptulose 1,7-bisphosphate  (cytoplasm)
   Genes: YALI0D16357g

16. 6-phosphogluconolactonase
   6-O-phosphono-D-glucono-1,5-lactone + H2O + 0.467351 prot_Q6C682 → H+_p+1 + 6-phospho-D-gluconate  (cytoplasm)
   Genes: YALI0E11671g

17. ribokinase
   ATP + D-ribose + 0.0382864 prot_Q6CEK6 → H+_p+1 + ADP + ribose-5-phosphate  (cytoplasm)
   Genes: YALI0B14927g

18. ATP:D-Gluconate 6-phosphotransferase
   ATP + D-gluconate + 0.582924 prot_Q6C2H6 → H+_p+1 + ADP + 6-phospho-D-gluconate  (cytoplasm)
   Genes: YALI0F07821g

Genes: YALI0F15587g, YALI0E06479g, YALI0B14927g, YALI0E22649g, YALI0D16357g, YALI0B15598g, YALI0C19085g, YALI0E11671g, YALI0B06941g, YALI0C11880g, YALI0F07821g